# Cardiolipin Biosynthesis CL(i-12:0/i-20:0/a-17:0/i-19:0) (SMP0053713, PW054621)

Organism: Homo sapiens
Category: Disease

## Description
Cardiolipin (CL) is an important component of the inner mitochondrial membrane where it constitutes about 20% of the total lipid composition. It is essential for the optimal function of numerous enzymes that are involved in mitochondrial energy metabolism. (Wikipedia) Cardiolipin biosynthesis occurs mainly in the mitochondria, but there also exists an alternative synthesis route for CDP-diacylglycerol that takes place in the endoplasmic reticulum. This second route may supplement this pathway. All membrane-localized enzymes are coloured dark green in the image. First, dihydroxyacetone phosphate (or glycerone phosphate) from glycolysis is used by the cytosolic enzyme glycerol-3-phosphate dehydrogenase [NAD(+)] to synthesize sn-glycerol 3-phosphate. Second, the mitochondrial outer membrane enzyme glycerol-3-phosphate acyltransferase esterifies an acyl-group to the sn-1 position of sn-glycerol 3-phosphate to form 1-acyl-sn-glycerol 3-phosphate (lysophosphatidic acid or LPA). Third, the enzyme 1-acyl-sn-glycerol-3-phosphate acyltransferase converts LPA into phosphatidic acid (PA or 1,2-diacyl-sn-glycerol 3-phosphate) by esterifying an acyl-group to the sn-2 position of the glycerol backbone. PA is then transferred to the inner mitochondrial membrane to continue cardiolipin synthesis. Fourth, magnesium-dependent phosphatidate cytidylyltransferase catalyzes the conversion of PA into CDP-diacylglycerol. Fifth, CDP-diacylglycerol--glycerol-3-phosphate 3-phosphatidyltransferase synthesizes phosphatidylglycerophosphate (PGP). Sixth, phosphatidylglycerophosphatase and protein-tyrosine phosphatase dephosphorylates PGP to form phosphatidylglycerol (PG). Last, cardiolipin synthase catalyzes the synthesis of cardiolipin by transferring a phosphatidyl group from a second CDP-diacylglycerol to PG. It requires a divalent metal cation cofactor. Newly synthesized cardiolipins undergo remodeling, a process carried out by the enzyme tafazzin. A mutated tafazzin gene disrupts this post-synthetic remodeling and causes Barth syndrome (BTHS), an X-linked human disease (PMID: 16973164). BTHS patients seem to lack acyl specificity and consequently, many potential cardiolipin species can exist (PMID: 16226238).

## Proteins
Phosphatidate cytidylyltransferase 2 (CDS2, O95674); Cardiolipin synthase (CRLS1, Q9UJA2); CDP-diacylglycerol--glycerol-3-phosphate 3-phosphatidyltransferase, mitochondrial (PGS1, Q32NB8); Glycerol-3-phosphate acyltransferase 1, mitochondrial (GPAM, Q9HCL2); Glycerol-3-phosphate dehydrogenase [NAD(+)], cytoplasmic (GPD1, P21695); Phosphatidylglycerophosphatase and protein-tyrosine phosphatase 1 (PTPMT1, Q8WUK0); 1-acyl-sn-glycerol-3-phosphate acyltransferase epsilon (AGPAT5, Q9NUQ2)

## Metabolites
CDP-DG(a-17:0/i-19:0); CDP-DG(i-12:0/i-20:0); CL(i-12:0/i-20:0/a-17:0/i-19:0); Coenzyme A; Cytidine monophosphate; Cytidine triphosphate; Dihydroxyacetone phosphate; Glycerol 3-phosphate; Hydrogen Ion; Isododecanoyl-CoA; Isoeicosanoyl-CoA; LPA(i-12:0/0:0); NAD; NADH; PA(i-12:0/i-20:0); PG(i-12:0/i-20:0); PGP(i-12:0/i-20:0); Phosphate; Pyrophosphate; Water

## Reactions
1. NADH + Dihydroxyacetone phosphate + Hydrogen Ion => NAD + Glycerol 3-phosphate; catalysed by Glycerol-3-phosphate dehydrogenase [NAD(+)], cytoplasmic (GPD1)
2. Isododecanoyl-CoA + Glycerol 3-phosphate => Coenzyme A + LPA(i-12:0/0:0); catalysed by Glycerol-3-phosphate acyltransferase 1, mitochondrial (GPAM)
3. LPA(i-12:0/0:0) + Isoeicosanoyl-CoA => Coenzyme A + PA(i-12:0/i-20:0); catalysed by 1-acyl-sn-glycerol-3-phosphate acyltransferase epsilon (AGPAT5)
4. Cytidine triphosphate + PA(i-12:0/i-20:0) => CDP-DG(i-12:0/i-20:0) + Pyrophosphate; catalysed by Phosphatidate cytidylyltransferase 2 (CDS2); EC 2.7.7.41
5. CDP-DG(i-12:0/i-20:0) + Glycerol 3-phosphate => Cytidine monophosphate + PGP(i-12:0/i-20:0); catalysed by CDP-diacylglycerol--glycerol-3-phosphate 3-phosphatidyltransferase, mitochondrial (PGS1); EC 2.7.8.5
6. Water + PGP(i-12:0/i-20:0) => Phosphate + PG(i-12:0/i-20:0); catalysed by Phosphatidylglycerophosphatase and protein-tyrosine phosphatase 1 (PTPMT1)
7. CDP-DG(a-17:0/i-19:0) + PG(i-12:0/i-20:0) => Cytidine monophosphate + CL(i-12:0/i-20:0/a-17:0/i-19:0); catalysed by Cardiolipin synthase (CRLS1)

## Linked pathways
Glycolysis via Dihydroxyacetone phosphate

## References
PMID 16678169, PMID 21173190, PMID 22409430, PMID 18238778, PMID 16460752, PMID 24549054, PMID 7772607, PMID 14702039, PMID 17974005